One subsystem of R_gnavus (DriesClose/Validation-PaRMMoSaHN), a genome-scale metabolic model of an organism or community that the file does not name: 3 reactions and 5 genes.

reaction | equation | compartment | EC | gene rule | PMID
L-fucose aldose-ketose-isomerase | L-Fucose <-> L-Fuculose | cytosol | 5.3.1.25 | BPNJPA_12230 | -
ATP:L-fuculose 1-phosphotransferase | ATP + L-Fuculose -> H+ + ADP + L-Fuculose1-phosphate | cytosol | 2.7.1.51 | BPNJPA_00220 or BPNJPA_12235 or BPNJPA_12600 | -
L-Fuculose-1-phosphate lactaldehyde-lyase | L-Fuculose1-phosphate <-> Glycerone-phosphate + L-Lactaldehyde | cytosol | 4.1.2.17 | BPNJPA_12540 | -

Genes: BPNJPA_12540, BPNJPA_12230, BPNJPA_00220, BPNJPA_12235, BPNJPA_12600

Subsystem: fucose degradation